One subsystem of Lactobacillus plantarum strain RI-162 (Tjmoutinho/Lactobacillus), a genome-scale metabolic model of Lactiplantibacillus plantarum: 17 reactions and 4 genes.
The model file names no subsystems; reactions are grouped by the subsystem or pathway that their identifiers have in BiGG, VMH, KEGG or MetaCyc, so a group may be only a fragment of its pathway.

1. L-Glutamate:tRNA(Glu) ligase (AMP-forming), EC 6.1.1.17, 6.1.1.24
   ATP + L-Glutamate + tRNA-Glu -> PPi + AMP + H+ + L-Glutamyl-tRNA-Glu  (cytosol)
   Genes: 1590_._356_._peg_._1385

2. precorrin-8X methylmutase, EC 5.4.1.2, 5.4.99.60
   2 H+ + Cobalt-precorrin 8 <-> Cobyrinate  (cytosol)
   Genes: 1590_._356_._peg_._1755

3. Precorrin 8X 11,12-methylmutase, EC 5.4.1.2, 5.4.99.61
   3 H+ + Precorrin 8 <-> Hydrogenobyrinate  (cytosol)
   Genes: 1590_._356_._peg_._1755

4. protoheme ferro-lyase (protoporphyrin-forming), EC 4.99.1.1
   Protoporphyrin + Fe2+ <-> Heme + 2 H+  (cytosol)
   Genes: 1590_._356_._peg_._2512

5. Protoporphyrinogen-IX:oxygen oxidoreductase, EC 1.3.3.4
   6 H2O + 2 Protoporphyrin -> 3 O2 + 2 ProtoporphyrinogenIX  (cytosol)

6. Coproporphyrinogen:oxygen oxidoreductase(decarboxylating), EC 1.3.3.3
   2 H2O + 2 CO2 + ProtoporphyrinogenIX -> O2 + 2 H+ + CoproporphyrinogenIII  (cytosol)

7. Uroporphyrinogen-III carboxy-lyase, EC 4.1.1.37
   4 CO2 + CoproporphyrinogenIII -> 4 H+ + UroporphyrinogenIII  (cytosol)

8. S-Adenosyl-L-methionine:uroporphyrin-III C-methyltransferase, EC 2.1.1.107
   2 S-Adenosyl-L-methionine + UroporphyrinogenIII -> 2 S-Adenosyl-homocysteine + H+ + Precorrin 2  (cytosol)

9. S-Adenosyl-L-methionine:uroporphyrin-III C-methyltransferase, EC 1.3.1.76
   NAD + Precorrin 2 -> NADH + 2 H+ + Sirohydrochlorin  (cytosol)

10. S-Adenosyl-L-methionine:uroporphyrin-III C-methyltransferase, EC 4.99.1.4
   Sirohydrochlorin + Fe2+ -> 2 H+ + Siroheme  (cytosol)

11. ATP:cobinamide Cobeta-adenosyltransferase, EC 2.5.1.17
   ATP + H+ + Cobinamide -> Triphosphate + Adenosyl cobinamide  (cytosol)

12. Adenosyl cobinamide kinase, EC 2.7.1.156
   ATP + Adenosyl cobinamide <-> ADP + H+ + Adenosyl cobinamide phosphate  (cytosol)
   Genes: 1590_._356_._peg_._2399

13. rxn04413, EC 2.7.1.156
   GTP + Adenosyl cobinamide <-> GDP + H+ + Adenosyl cobinamide phosphate  (cytosol)
   Genes: 1590_._356_._peg_._2399

14. Adenosyl cobinamide phosphate guanyltransferase, EC 2.7.7.62
   GTP + Adenosyl cobinamide phosphate -> PPi + H+ + Adenosylcobinamide-GDP  (cytosol)

15. Adenosylcobalamin 5'-phosphate synthase, EC 2.7.8.26
   alpha-Ribazole + Adenosylcobinamide-GDP -> H+ + GMP + Calomide  (cytosol)

16. Nicotinate-nucleotide:dimethylbenzimidazole phospho-D-ribosyltransferase, EC 2.4.2.21
   Nicotinate ribonucleotide + Dimethylbenzimidazole -> H+ + Niacin + alpha-Ribazole 5'-phosphate  (cytosol)

17. alpha-ribazole 5-phosphate phosphatase, EC 3.1.3.73
   H2O + alpha-Ribazole 5'-phosphate -> Phosphate + alpha-Ribazole  (cytosol)

Subsystem: Porphyrin and chlorophyll metabolism